PRPP Biosynthesis (SMP0425861)

Organism: Escherichia coli (strain ATCC 8739 / DSM 1576 / Crooks)
Category: Metabolite Pathway / Metabolic
Propagated by homology from SMP0000926

Summary:
The biosynthesis of phosphoribosyl pyrophosphate begins as a product of the pentose phosphate and D-ribose 5-phosphate interaction. When catalyzed with a phosphopentomutase, the product is a ribose 1-phosphate. Ribose 1-phosphate can interact spontaneously with ATP resulting in a release of hydrogen ion, ADP and a ribose 1,5-biphosphate. Ribose 1,5-biphosphate is then phosphorylated through a ribose 1,5-bisphosphokinase resulting in the release of ADP and phosphoribosyl pyrophosphate. Phosphoribosyl pyrophosphate will then participate in the purine nucleotides de novo biosynthesis pathway. Alternatively pentose phosphate and D-ribose 5-phosphate's interaction can be phosphorylated through an ATP driven ribose-phosphate diphosphokinase resulting in a release of a hydrogen ion, an AMP and a phosphoribosyl pyrophosphate which will again participate in the purine nucleotides de novo biosynthesis pathway.